GCA_000297775.1 (dienerlab/2026_strain_course): L-isoleucine degradation I
Organism: an organism or community that the file does not name
3 reactions and 1 gene.

1. L-Leucine:2-oxoglutarate aminotransferase (rxn00806_c0), EC 2.6.1.6, 2.6.1.42
   2-Oxoglutarate + L-Leucine <=> L-Glutamate + 4MOP  (cytosol)
   Genes: JH815513_1_412

2. L-Valine:2-oxoglutarate aminotransferase (rxn00903_c0), EC 2.6.1.6, 2.6.1.42
   2-Oxoglutarate + L-Valine <=> L-Glutamate + 3-Methyl-2-oxobutanoate  (cytosol)
   Genes: JH815513_1_412

3. L-Isoleucine:2-oxoglutarate aminotransferase (rxn01575_c0), EC 2.6.1.6, 2.6.1.42
   2-Oxoglutarate + L-Isoleucine <=> L-Glutamate + 3MOP  (cytosol)
   Genes: JH815513_1_412